Carotenoid biosynthesis in an organism or community that the file does not name
Subsystem of Model Exported from COBRA Toolbox (jzavorskas/GCB_Diatom), a genome-scale metabolic model of an organism or community that the file does not name. It holds 42 reactions and 10 genes.

reaction | equation | compartment | EC | gene rule | PMID
Geranylgeranyl-diphosphate:geranylgeranyl-diphosphate geranylgeranyltransferase | 2 Geranylgeranyl diphosphate => PPi + H+ + Prephytoene diphosphate | vegetative cytoplasm | 2.5.1.32, 2.5.1.99 | A3776_RS03115 | -
prephytoene diphosphate:geranylgeranyl-diphosphate | Prephytoene diphosphate <=> PPi + H+ + 15-cis-Phytoene | vegetative cytoplasm | - | A3776_RS03115 | -
15-cis-phytoene:acceptor oxidoreductase | NADP + 15-cis-Phytoene <=> NADPH + H+ + Phytofluene | vegetative cytoplasm | 1.3.99.28, 1.3.99.29, 1.3.99.30 | A3776_RS03110 | -
Phytofluene dehydrogenase(2) | NADP + Phytofluene => NADPH + H+ + zeta-Carotene | vegetative cytoplasm | - | A3776_RS03110 | -
all-trans-zeta-carotene:acceptor oxidoreductase | 2 NADP + zeta-Carotene <=> 2 NADPH + 2 H+ + Lycopene | vegetative cytoplasm | 1.3.99.26 | A3776_RS00525 | -
carotenoid beta-end group lyase (decyclizing) | Lycopene => gamma-Carotene | vegetative cytoplasm | 5.5.1.19 | A3776_RS11630 or A3776_RS18770 | -
lycopene hydro-lyase (1-hydroxy-1,2-dihydrolycopene-forming) | H2O + gamma-Carotene <=> 1'-Hydroxy-gamma-carotene | vegetative cytoplasm | 2.4.1.8, 3.2.1.20, 4.2.1.131 | A3776_RS13590 | -
rxn07348 | NADP + 1'-Hydroxy-gamma-carotene => NADPH + H+ + Myxocoxanthin | vegetative cytoplasm | - | unknown gene | -
RN0020 | NADPH + O2 + H+ + Myxocoxanthin => H2O + NADP + plectaniaxanthin | vegetative cytoplasm | - | unknown gene | -
RN0021 | NADH + O2 + H+ + plectaniaxanthin => H2O + NAD + Myxol | vegetative cytoplasm | - | A3776_RS05305 | -
RN0022 | GDP-L-fucose + Myxol => GDP + (3R,2'S)-Myxol 2'-alpha-L-fucoside | vegetative cytoplasm | - | A3776_RS13580 | -
R07557m | 2 NADPH + 2 O2 + 2 H+ + (3R,2'S)-Myxol 2'-alpha-L-fucoside => 3 H2O + 2 NADP + (3S,2'S)-4-Ketomyxol 2'-alpha-L-fucoside | vegetative cytoplasm | - | A3776_RS09655 | -
rxn11574 | gamma-Carotene => beta-Carotene | vegetative cytoplasm | - | A3776_RS18770 | -
beta-carotene 3-hydroxylase | NADPH + O2 + H+ + beta-Carotene <=> H2O + NADP + beta-Cryptoxanthin | vegetative cytoplasm | 1.14.13.129 | A3776_RS05305 | -
beta-carotene 3-hydroxylase | NADPH + O2 + H+ + beta-Cryptoxanthin <=> H2O + NADP + Zeaxanthin | vegetative cytoplasm | 1.14.13.129 | A3776_RS05305 | -
RA0102 | 2 NADPH + 2 O2 + 2 H+ + beta-Carotene => 3 H2O + 2 NADP + Echinenone | vegetative cytoplasm | - | A3776_RS09655 | -
echinenone,NADH:oxygen 3-oxidoreductase | NADH + O2 + H+ + Echinenone => H2O + NAD + 3-Hydroxyechinenone | vegetative cytoplasm | 1.14.13.129 | A3776_RS05305 | -
3-hydroxyechinenone,NADH:oxygen 3'-oxidoreductase | NADH + O2 + H+ + 3-Hydroxyechinenone => H2O + NAD + Adonixanthin | vegetative cytoplasm | 1.14.13.129 | A3776_RS05305 | -
R07563m | O2 + Echinenone => H2O + Canthaxanthin | vegetative cytoplasm | - | A3776_RS09655 | -
lycopene hydro-lyase (1-hydroxy-1,2-dihydrolycopene-forming) | H2O + Lycopene <=> Rhodopin | vegetative cytoplasm | 4.2.1.131 | A3776_RS13590 | -
9,15,9'-tricis-zeta-carotene cis-trans-isomerase | (6E,10Z,12E,14E,16Z,18E,20E,22Z,26E)-2,6,10,14,19,23,27,31-octamethyldotriaconta-2,6,10,12,14,16,18,20,22,26,30-undecaene <=> 9,9'-Di-cis-zeta-carotene | vegetative cytoplasm | 5.2.1.12 | A3776_RS08075 | -
Geranylgeranyl-diphosphate:geranylgeranyl-diphosphate geranylgeranyltransferase | 2 Geranylgeranyl diphosphate => H+ + PPi + Prephytoene diphosphate | heterocyst cytoplasm | 2.5.1.32, 2.5.1.99 | A3776_RS03115 | -
prephytoene diphosphate:geranylgeranyl-diphosphate | Prephytoene diphosphate <=> H+ + PPi + 15-cis-Phytoene | heterocyst cytoplasm | - | A3776_RS03115 | -
15-cis-phytoene:acceptor oxidoreductase | NADP + 15-cis-Phytoene <=> H+ + NADPH + Phytofluene | heterocyst cytoplasm | 1.3.99.28, 1.3.99.29, 1.3.99.30 | A3776_RS03110 | -
Phytofluene dehydrogenase(2) | NADP + Phytofluene => H+ + NADPH + zeta-Carotene | heterocyst cytoplasm | - | A3776_RS03110 | -
all-trans-zeta-carotene:acceptor oxidoreductase | 2 NADP + zeta-Carotene <=> 2 H+ + 2 NADPH + Lycopene | heterocyst cytoplasm | 1.3.99.26 | A3776_RS00525 | -
carotenoid beta-end group lyase (decyclizing) | Lycopene => gamma-Carotene | heterocyst cytoplasm | 5.5.1.19 | A3776_RS11630 or A3776_RS18770 | -
lycopene hydro-lyase (1-hydroxy-1,2-dihydrolycopene-forming) | H2O + gamma-Carotene <=> 1'-Hydroxy-gamma-carotene | heterocyst cytoplasm | 2.4.1.8, 3.2.1.20, 4.2.1.131 | A3776_RS13590 | -
rxn07348 | NADP + 1'-Hydroxy-gamma-carotene => H+ + NADPH + Myxocoxanthin | heterocyst cytoplasm | - | unknown gene | -
RN0020 | H+ + O2 + NADPH + Myxocoxanthin => H2O + NADP + plectaniaxanthin | heterocyst cytoplasm | - | unknown gene | -
RN0021 | H+ + O2 + NADH + plectaniaxanthin => H2O + NAD + Myxol | heterocyst cytoplasm | - | A3776_RS05305 | -
RN0022 | GDP-L-fucose + Myxol => GDP + (3R,2'S)-Myxol 2'-alpha-L-fucoside | heterocyst cytoplasm | - | A3776_RS13580 | -
R07557m | 2 H+ + 2 O2 + 2 NADPH + (3R,2'S)-Myxol 2'-alpha-L-fucoside => 3 H2O + 2 NADP + (3S,2'S)-4-Ketomyxol 2'-alpha-L-fucoside | heterocyst cytoplasm | - | A3776_RS09655 | -
rxn11574 | gamma-Carotene => beta-Carotene | heterocyst cytoplasm | - | A3776_RS18770 | -
beta-carotene 3-hydroxylase | H+ + O2 + NADPH + beta-Carotene <=> H2O + NADP + beta-Cryptoxanthin | heterocyst cytoplasm | 1.14.13.129 | A3776_RS05305 | -
beta-carotene 3-hydroxylase | H+ + O2 + NADPH + beta-Cryptoxanthin <=> H2O + NADP + Zeaxanthin | heterocyst cytoplasm | 1.14.13.129 | A3776_RS05305 | -
RA0102 | 2 H+ + 2 O2 + 2 NADPH + beta-Carotene => 3 H2O + 2 NADP + Echinenone | heterocyst cytoplasm | - | A3776_RS09655 | -
echinenone,NADH:oxygen 3-oxidoreductase | H+ + O2 + NADH + Echinenone => H2O + NAD + 3-Hydroxyechinenone | heterocyst cytoplasm | 1.14.13.129 | A3776_RS05305 | -
3-hydroxyechinenone,NADH:oxygen 3'-oxidoreductase | H+ + O2 + NADH + 3-Hydroxyechinenone => H2O + NAD + Adonixanthin | heterocyst cytoplasm | 1.14.13.129 | A3776_RS05305 | -
R07563m | O2 + Echinenone => H2O + Canthaxanthin | heterocyst cytoplasm | - | A3776_RS09655 | -
lycopene hydro-lyase (1-hydroxy-1,2-dihydrolycopene-forming) | H2O + Lycopene <=> Rhodopin | heterocyst cytoplasm | 4.2.1.131 | A3776_RS13590 | -
9,15,9'-tricis-zeta-carotene cis-trans-isomerase | (6E,10Z,12E,14E,16Z,18E,20E,22Z,26E)-2,6,10,14,19,23,27,31-octamethyldotriaconta-2,6,10,12,14,16,18,20,22,26,30-undecaene <=> 9,9'-Di-cis-zeta-carotene | heterocyst cytoplasm | 5.2.1.12 | A3776_RS08075 | -

Genes: A3776_RS03110, A3776_RS03115, A3776_RS11630, A3776_RS18770, A3776_RS13590, A3776_RS05305, A3776_RS08075, A3776_RS00525, A3776_RS13580, A3776_RS09655